iJM658 (AndrasHartmann/OptPipe): Glycolysis / Gluconeogenesis
Organism: an organism or community that the file does not name
21 reactions.
The model file names no subsystems; reactions are grouped by the subsystem or pathway that their identifiers have in BiGG, VMH, KEGG or MetaCyc, so a group may be only a fragment of its pathway.

1. 6-phospho-beta-glucosidase (celF, bglA) (R05134)
   H2O + Salicin 6-phosphate -> D-Glucose 6-phosphate + Salicyl alcohol  (cytoplasm)

2. phosphoglucomutase (pgm) (R00959)
   D-Glucose 6-phosphate <-> D-Glucose 1-phosphate  (cytoplasm)

3. glucose-6-phosphate isomerase (pgi) (R02740)
   D-Glucose 6-phosphate <-> D-Fructose 6-phosphate  (cytoplasm)

4. 6-phosphofructokinase (pfk) (PFK), EC 2.7.1.11
   D-Fructose 6-phosphate + ATP -> ADP + H+ + D-Fructose 1,6-bisphosphate  (cytoplasm)

5. fructose-1,6-bisphosphatase (glpX) (FBP), EC 3.1.3.11
   H2O + D-Fructose 1,6-bisphosphate -> D-Fructose 6-phosphate + Orthophosphate  (cytoplasm)

6. 6-phospho-beta-glucosidase (celF, bglA) (R05133)
   H2O + Arbutin 6-phosphate -> D-Glucose 6-phosphate + p-Benzenediol  (cytoplasm)

7. fructose-bisphosphate aldolase (fbaB) (R01015)
   D-Glyceraldehyde 3-phosphate <-> Dihydroxyacetone phosphate  (cytoplasm)

8. glyceraldehyde 3-phosphate dehydrogenase (gapA) (R01061)
   Orthophosphate + D-Glyceraldehyde 3-phosphate + NAD+ <-> H+ + 3-Phospho-D-glyceroyl phosphate + NADH  (cytoplasm)

9. phosphoglycerate kinase (pgk) (R01512)
   ADP + 3-Phospho-D-glyceroyl phosphate <-> ATP + 3-Phospho-D-glycerate  (cytoplasm)

10. phosphoglycerate mutase (gpm) (R01518)
   2-Phospho-D-glycerate <-> 3-Phospho-D-glycerate  (cytoplasm)

11. enolase (eno) (R00658)
   2-Phospho-D-glycerate <-> H2O + Phosphoenolpyruvate  (cytoplasm)

12. pyruvate kinase (pyk) (R00200)
   ADP + H+ + Phosphoenolpyruvate -> ATP + Pyruvate  (cytoplasm)

13. pyruvate:thiamin diphosphate acetaldehydetransferase (R00014)
   H+ + Pyruvate + Thiamin diphosphate -> CO2 + 2-(1-hydroxyethyl)thiamine diphosphate  (cytoplasm)

14. 2-(alpha-Hydroxyethyl)thiamine diphosphate:lipoamide (R03270)
   H+ + 2-(1-hydroxyethyl)thiamine diphosphate + Enzyme N6-(lipoyl)lysine <-> Thiaminediphosphate + S-Acetyldihydrolipoamide  (cytoplasm)

15. pyruvate dehydrogenase (PDH), EC 1.2.1, 1.2.1.51, 1.2.4.1
   NAD+ + Pyruvate + CoA -> NADH + CO2 + Acetyl-CoA  (cytoplasm)

16. L-lactate dehydrogenase (ldh) (R00703)
   NAD+ + (S)-lactic acid <-> H+ + NADH + Pyruvate  (cytoplasm)

17. phosphoenolpyruvate carboxykinase (GTP) (R00431-)
   Oxaloacetate + ITP <-> Phosphoenolpyruvate + CO2 + inosine diphosphate  (cytoplasm)

18. phosphoenolpyruvate carboxykinase (GTP) (R00431)
   Oxaloacetate + GTP -> Phosphoenolpyruvate + CO2 + GDP  (cytoplasm)

19. alcohol dehydrogenase (ethanol) (R00754)
   NAD+ + Ethanol <-> H+ + NADH + Acetaldehyde  (cytoplasm)

20. aldehyde dehydrogenase (NAD+) (R00710)
   H2O + NAD+ + Acetaldehyde -> 2 H+ + NADH + Acetate  (cytoplasm)

21. acetyl-CoA synthetase (acs) (R00235)
   ATP + CoA + Acetate -> Acetyl-CoA + Diphosphate + AMP  (cytoplasm)